Pathway: Bacterial secretion system - Sulfolobus sp. S-194
KEGG pathway sull03070
Organism: Sulfolobus sp. S-194 (Prokaryotes > Archaea > Thermoproteota > Sulfolobus)
The steps and any description are KEGG's general ones. This genome's genes are matched to them by orthology.
Only part of this genome's gene assignments is listed here.
Class: Environmental Information Processing > Membrane transport

Genes:
* secY (EWF20_03335): preprotein translocase subunit SecY [K03076]
* ftsY (EWF20_08885): fused signal recognition particle receptor [K03110]
* tatC (EWF20_04370): sec-independent protein translocase protein TatC [K03118]
